Exchange and demand reactions in Gardnerella vaginalis JCP8481A
Subsystem of 1261069.4 (emmamglass/bacterialvaginosis_interactions), a genome-scale metabolic model of Gardnerella vaginalis JCP8481A. It holds 102 reactions.

Boundary reactions, extracellular, both ways: Sulfate; UDP-N-acetylglucosamine; L-met-L-ala; L-alanine-D-glutamate-meso-2,6-diaminoheptanedioate-D-alanine; L-ala-L-his; Malonyl-CoA; Mg; Sphinganine 1-phosphate; Ala-Ala; Na+; Selenite; FADH2; K+; L-ala-L-gln; Farnesylfarnesylgeraniol; Citrate; Co3+; Catechol; Ca2+; Supraene; tetracosanoate; L-Cystine; Selenocysteine; Tetrathionate; L-Prolinylglycine; fe3; L-ala-L-leu; TPP; Oxaloacetate; Celloheptaose; dAMP; fructoselysine; Farnesyldiphosphate; 5-Methyltetrahydrofolate; Mn2+; 3MOP; Cl-; Dethiobiotin; 3-Methyl-2-oxobutanoate; Tetradecenoyl-CoA; H2O; H+; methymenaquinol 7; Sulfite; L-Alanine; L-Arginine; L-Asparagine; L-Aspartate; L-Cysteine; L-Glutamine; L-Glutamate; Glycine; L-Histidine; L-Isoleucine; L-Leucine; L-Lysine; L-Methionine; L-Phenylalanine; L-Proline; L-Serine; L-Threonine; L-Tryptophan; L-Tyrosine; L-Valine; D-Glucose; Co2+; Fe2+; 4MOP; Putrescine; Succinate; PACT; Niacin; Citrulline; Prephenate; 4-Hydroxybutanoate; Cadaverine; 2-Hydroxybutyrate; 5-10-Methylenetetrahydrofolate; Dephospho-CoA; Quinolinate; Sarcosine; Dihydropteroate; N-Acetyl-D-glucosamine1-phosphate; Phenylpropanoate; N-Acetylputrescine; NH3; Phosphopantetheine; Pantoate; FAD; 2-Dehydropantoate; L-Malate; O2; Selenate; 6-hydroxymethyl dihydropterin; N2.
Boundary reactions, cytosol, leaves the system: Biomass.
Boundary reactions, extracellular, leaves the system: 2-Oxoglutarate; Phosphate; Fumarate; (E)-Cinnamate; 1,3-Bisphospho-D-glycerate; Uracil.